D-phenylglycine degradation in an organism or community that the file does not name
Subsystem of BV (cumbof/muODE), a genome-scale metabolic model of an organism or community that the file does not name. It holds 6 reactions and 1 gene.

reaction | equation | compartment | EC | gene rule | PMID
rxn00957_c0: 4-hydroxybenzaldehyde:NAD+ oxidoreductase | H2O + NAD + p-Hydroxybenzaldehyde ⇌ 2 H+ + NADH + 4-Hydroxybenzoate | cytosol | 1.2.1.64 | CP000139_1_1821 | -
rxn01032_c0: Benzaldehyde:NAD+ oxidoreductase | H2O + NAD + Benzaldehyde ⇌ 2 H+ + NADH + Benzoate | cytosol | 1.2.1.29 | CP000139_1_1821 | -
rxn03601_c0: p-Methylbenzaldehyde:NADP+ oxidoreductase | H2O + NADP + p-Tolualdehyde ⇌ 2 H+ + NADPH + Toluate | cytosol | 1.2.1.28 | - | -
rxn03934_c0: rxn03934 | H2O + NADP + o-Tolualdehyde ⇌ 2 H+ + NADPH + o-Toluate | cytosol | 1.2.1.28 | - | -
rxn03935_c0: rxn03935 | H2O + NADP + m-Tolualdehyde ⇌ 2 H+ + NADPH + m-toluate | cytosol | 1.2.1.28 | - | -
rxn07482_c0: 3-hydroxybenzaldehyde:NAD+ oxidoreductase | H2O + NAD + 3-Hydroxybenzaldehyde ⇌ 2 H+ + NADH + 3-Hydroxybenzoate | cytosol | 1.2.1.64 | CP000139_1_1821 | -